Exchange and demand reactions in an organism or community that the file does not name
Subsystem of diel_rice_poolman_model (LucianaMartins26/DielModels), a genome-scale metabolic model of an organism or community that the file does not name. It holds 102 reactions.

Boundary reactions, defaultCompartment Day, both ways: MG+2 Day; PROTON Day; WATER Day; x_AALANINE Day; x_AMMONIA Day; x_AMP Day; x_ARG Day; x_ASN Day; x_ASPARTATE Day; x_BALANINE Day; x_CELLULOSE Day; x_CHLOROPHYLLA Day; x_CHOLESTEROL Day; x_CMP Day; x_CO2 Day; x_CYS Day; x_Conol Day; x_Couimol Day; x_DAMP Day; x_DCMP Day; x_DGMP Day; x_GLC Day; x_GLN Day; x_GLT Day; x_GLY Day; x_GMP Day; x_H2O Day; x_HIS Day; x_ILE Day; x_LEU Day; x_LINOLATE Day; x_LYS Day; x_MET Day; x_NITRATE Day; x_O2 Day; x_PHE Day; x_PHOSPHATE Day; x_PRO Day; x_Photon Day; x_Proton_str Day; x_SER Day; x_STARCH Day; x_SUCROSE Day; x_SULFATE Day; x_Sinap Day; x_THR Day; x_TMP Day; x_TRP Day; x_TYR Day; x_UMP Day; x_VAL Day.

Boundary reactions, defaultCompartment Night, both ways: MG+2 Night; PROTON Night; WATER Night; x_AALANINE Night; x_AMMONIA Night; x_AMP Night; x_ARG Night; x_ASN Night; x_ASPARTATE Night; x_BALANINE Night; x_CELLULOSE Night; x_CHLOROPHYLLA Night; x_CHOLESTEROL Night; x_CMP Night; x_CO2 Night; x_CYS Night; x_Conol Night; x_Couimol Night; x_DAMP Night; x_DCMP Night; x_DGMP Night; x_GLC Night; x_GLN Night; x_GLT Night; x_GLY Night; x_GMP Night; x_H2O Night; x_HIS Night; x_ILE Night; x_LEU Night; x_LINOLATE Night; x_LYS Night; x_MET Night; x_NITRATE Night; x_O2 Night; x_PHE Night; x_PHOSPHATE Night; x_PRO Night; x_Photon Night; x_Proton_str Night; x_SER Night; x_STARCH Night; x_SUCROSE Night; x_SULFATE Night; x_Sinap Night; x_THR Night; x_TMP Night; x_TRP Night; x_TYR Night; x_UMP Night; x_VAL Night.